Cholesterol metabolism in Acinetobacter baumannii AB 1595 8
Subsystem of AGORA2 Acinetobacter baumannii AB 1595 8, a genome-scale metabolic model of Acinetobacter baumannii AB 1595 8, version 2.01. It holds 3 reactions and 2 genes.

reaction | equation | compartment | EC | gene rule | PMID
Dimethylallyltranstransferase | Dimethylallyl diphosphate + Isopentenyl diphosphate -> Geranyl diphosphate + Diphosphate | cytosol | 2.5.1.1 | unknown genes and B744_RS0119390 and unknown gene | -
Geranyltranstransferase | Geranyl diphosphate + Isopentenyl diphosphate -> Farnesyl diphosphate + Diphosphate | cytosol | 2.5.1.10 | unknown gene and B744_RS0119390 and unknown genes | -
Farnesyltranstransferase (Trans, Trans, Cis-Geranylgeranyl Diphosphate-Generating) | Farnesyl diphosphate + Isopentenyl diphosphate -> Diphosphate + trans,trans,cis-Geranylgeranyl diphosphate | cytosol | 2.5.1.- | B744_RS0104365 | -